filtered-Reactions.tbl (DriesClose/Validation-PaRMMoSaHN): L-cysteine biosynthesis IX (Trichomonas vaginalis)
Organism: an organism or community that the file does not name
3 reactions and 3 genes.

1. O3-acetyl-L-serine:hydrogen-sulfide 2-amino-2-carboxyethyltransferase, EC 2.5.1.47
   O-Acetyl-L-serine + H2S => Acetate + L-Cysteine  (cytosol)
   Genes: MAHDIM_02975 or MAHDIM_04660

2. 3-Phosphoserine:2-oxoglutarate aminotransferase, EC 2.6.1.52
   2-Oxoglutarate + phosphoserine <=> L-Glutamate + 3-Phosphonooxypyruvate  (cytosol)
   Genes: MAHDIM_03515

3. O-Phospho-4-hydroxy-L-threonine:2-oxoglutarate aminotransferase, EC 2.6.1.52
   2-Oxoglutarate + 4-(Phosphonooxy)-threonine <=> L-Glutamate + 2-Oxo-3-hydroxy-4-phosphobutanoate  (cytosol)
   Genes: MAHDIM_03515